One subsystem of Generated by homology with MetaCyc database (JunGeng/Microbiota-D3), a genome-scale metabolic model of Ruminococcaceae bacterium D16: 6 reactions and 6 genes.

1. cob(I)alamin-dependent methionine synthase, EC 2.1.1.13
   5-METHYL-THF-GLU-N + L-homocysteine -> L-methionine + H4PteGlun  (system)
   Genes: WP_020989898.1
   Rhea 11173; KEGG R00946

2. serine hydroxymethyltransferase;5,10-methylenetetrahydrofolate:glycine hydroxymethyltransferase, EC 2.1.2.1
   L-serine + H4PteGlun <-> glycine + (-)CH2H4folate + H2O  (system)
   Genes: WP_008980929.1
   Rhea 15484; KEGG R00945

3. 5,10-methylenetetrahydrofolate reductase;methylene tetrahydrofolate reductase, EC 1.5.1.20
   (-)CH2H4folate + NADH + H+ -> 5-METHYL-THF-GLU-N + NAD+  (system)
   Genes: WP_008981668.1
   KEGG R07168

4. dTMP synthase;thymidylate synthase;5,10-methylenetetrahydrofolate:dUMP C-methyltransferase, EC 2.1.1.45
   dUMP + (-)CH2H4folate -> DIHYDROFOLATE-GLU-N + dTMP  (system)
   Genes: WP_008979998.1
   Rhea 12105; KEGG R02101

5. NADP-dependent methylene tetrahydrofolate dehydrogenase;NADP+-dependent methylenetetrahydrofolate dehydrogenase;NADP-dependent methylenetetrahydrofolate dehydrogenase;5,10-methylenetetrahydrofolate:NADP+ oxidoreductase, EC 1.5.1.5
   (-)CH2H4folate + NADP+ <-> 5-10-METHENYL-THF-GLU-N + NADPH  (system)
   Genes: WP_008980146.1
   Rhea 22815; KEGG R01220

6. methenyl tetrahydrofolate cyclohydrolase;methenyltetrahydrofolate cyclohydrolase;5,10-methenyltetrahydrofolate 5-hydrolase (decyclizing);5,10-methenyl-tetrahydropteroyl-[gamma-Glu] 5-hydrolase (decyclizing), EC 3.5.4.9
   5-10-METHENYL-THF-GLU-N + H2O <-> FORMYL-THF-GLU-N + H+  (system)
   Genes: WP_008980146.1 or WP_008981341.1
   Rhea 23703; KEGG R01655

Genes: WP_020989898.1, WP_008980929.1, WP_008981668.1, WP_008979998.1, WP_008980146.1, WP_008981341.1

Subsystem: N10-formyl-tetrahydrofolate biosynthesis